One subsystem of C_beijerinckii_791 (DriesClose/Validation-PaRMMoSaHN), a genome-scale metabolic model of an organism or community that the file does not name: 42 reactions and 7 genes.

reaction | equation | compartment | EC | gene rule | PMID
2,5-dioxopentanoate:NADP+ 5-oxidoreductase | H2O + NADP + 2,5-Dioxopentanoate ⇌ 2 H+ + 2-Oxoglutarate + NADPH | cytosol | 1.2.1.26 | HFBJIN_04055 or HFBJIN_10130 or HFBJIN_11770 or HFBJIN_13430 or HFBJIN_25270 | -
Acetaldehyde:NAD+ oxidoreductase | H2O + NAD + Acetaldehyde → 2 H+ + NADH + Acetate | cytosol | 1.2.1.5 | HFBJIN_04055 or HFBJIN_10130 or HFBJIN_11770 or HFBJIN_13430 or HFBJIN_25270 | -
3-aminopropanal:NAD+ oxidoreductase | 2 H+ + NADH + beta-Alanine ⇌ H2O + NAD + 3-Aminopropanal | cytosol | 1.2.1.5 | HFBJIN_04055 or HFBJIN_10130 or HFBJIN_11770 or HFBJIN_13430 or HFBJIN_25270 | -
D-Glyceraldehyde:NAD+ oxidoreductase | H2O + NAD + D-Glyceraldehyde → 2 H+ + NADH + Glycerate | cytosol | 1.2.1.3, 1.1.1.70 | HFBJIN_04055 or HFBJIN_10130 or HFBJIN_11770 or HFBJIN_13430 or HFBJIN_25270 | -
4-Aminobutyraldehyde:NAD+ oxidoreductase | H2O + NADP + 4-Aminobutanal → 2 H+ + NADPH + GABA | cytosol | 1.2.1.3, 1.1.1.70 | HFBJIN_04055 or HFBJIN_10130 or HFBJIN_11770 or HFBJIN_13430 or HFBJIN_25270 | -
Tryptamine:oxygen oxidoreductase(deaminating)(flavin-containing) | H2O + O2 + Tryptamine → H2O2 + NH3 + Indoleacetaldehyde | cytosol | 1.4.3.4, 1.4.3.9 | HFBJIN_13560 or HFBJIN_20860 | -
Indole-3-acetaldehyde:NAD+ oxidoreductase | H2O + NAD + Indoleacetaldehyde ⇌ 2 H+ + NADH + Indoleacetate | cytosol | 1.2.1.3, 1.1.1.70 | HFBJIN_04055 or HFBJIN_10130 or HFBJIN_11770 or HFBJIN_13430 or HFBJIN_25270 | -
Tyramine:oxygen oxidoreductase(deaminating)(flavin-containing) | H2O + O2 + Tyramine → H2O2 + NH3 + 4-Hydroxyphenylacetaldehyde | cytosol | 1.4.3.4, 1.4.3.9 | HFBJIN_13560 or HFBJIN_20860 | -
4-Hydroxyphenylacetaldehyde:NAD+ oxidoreductase | H2O + NAD + 4-Hydroxyphenylacetaldehyde ⇌ 2 H+ + NADH + 4-Hydroxyphenylacetate | cytosol | 1.2.1.29 | HFBJIN_04055 or HFBJIN_10130 or HFBJIN_11770 or HFBJIN_13430 or HFBJIN_25270 | -
Aminoacetone:oxygen oxidoreductase(deaminating)(flavin-containing) | H2O + O2 + Aminoacetone → H2O2 + NH3 + 2-Oxopropanal | cytosol | 1.4.3.4, 1.4.3.9 | HFBJIN_13560 or HFBJIN_20860 | -
4-[(1R)-2-Amino-1-hydroxyethyl]-1,2-benzenediol:oxygen oxidoreductase(deaminating)(flavin-containing) | H2O + O2 + Arterenol → H2O2 + NH3 + 3,4-Dihydroxymandelaldehyde | cytosol | 1.4.3.4, 1.4.3.9 | HFBJIN_13560 or HFBJIN_20860 | -
3,4-Dihydroxymandelaldehyde:NAD+ oxidoreductase | H2O + NAD + 3,4-Dihydroxymandelaldehyde ⇌ 2 H+ + NADH + Dihydroxymandelic acid | cytosol | 1.2.1.5 | HFBJIN_04055 or HFBJIN_10130 or HFBJIN_11770 or HFBJIN_13430 or HFBJIN_25270 | -
4-aminobutanal:NAD+ 1-oxidoreductase | H2O + NAD + 4-Aminobutanal → 2 H+ + NADH + GABA | cytosol | 1.2.1.19, 1.5.1.35 | HFBJIN_04055 or HFBJIN_10130 or HFBJIN_11770 or HFBJIN_13430 or HFBJIN_25270 | -
Phenethylamine:oxygen oxidoreductase (deaminating) | H2O + O2 + Phenethylamine → H2O2 + NH3 + alpha-Tolualdehyde | cytosol | 1.4.3.4, 1.4.3.9 | HFBJIN_13560 or HFBJIN_20860 | -
5-Hydroxytryptamine:oxygen oxidoreductase(deaminating)(flavin-containing) | H2O + O2 + Serotonin → H2O2 + NH3 + 5-Hydroxyindoleacetaldehyde | cytosol | 1.4.3.4, 1.4.3.9 | HFBJIN_13560 or HFBJIN_20860 | -
5-Hydroxyindoleacetaldehyde:NAD+ oxidoreductase | H2O + NAD + 5-Hydroxyindoleacetaldehyde ⇌ 2 H+ + NADH + 5-Hydroxyindoleacetate | cytosol | 1.2.1.3, 1.1.1.70 | HFBJIN_04055 or HFBJIN_10130 or HFBJIN_11770 or HFBJIN_13430 or HFBJIN_25270 | -
4-[(1R)-1-Hydroxy-2-(methylamino)ethyl]-1,2-benzenediol:oxygen oxidoreductase(deaminating)(flavin-containing) | H2O + O2 + L-Adrenaline → H2O2 + Methanamine + 3,4-Dihydroxymandelaldehyde | cytosol | 1.4.3.4, 1.4.3.9 | HFBJIN_13560 or HFBJIN_20860 | -
2-Propyn-1-al:NAD+ oxidoreductase | H2O + NAD + 2-Propyn-1-al ⇌ 2 H+ + NADH + Propynoate | cytosol | 1.2.1.3, 1.1.1.70 | HFBJIN_04055 or HFBJIN_10130 or HFBJIN_11770 or HFBJIN_13430 or HFBJIN_25270 | -
D-Glucuronolactone:NAD+ oxidoreductase | 2 H2O + NAD + Glucurone → 3 H+ + NADH + D-Glucarate | cytosol | 1.2.1.3, 1.1.1.70 | HFBJIN_04055 or HFBJIN_10130 or HFBJIN_11770 or HFBJIN_13430 or HFBJIN_25270 | -
4-Trimethylammoniobutanal:NAD+ 1-oxidoreductase | H2O + NAD + 4-Trimethylammoniobutanal ⇌ 2 H+ + NADH + gamma-butyrobetaine | cytosol | 1.2.1.47 | HFBJIN_04055 or HFBJIN_10130 or HFBJIN_11770 or HFBJIN_13430 or HFBJIN_25270 | -
(S)-Methylmalonate semialdehyde:NAD+ oxidoreductase | H2O + NAD + 3-Oxo-2-methylpropanoate ⇌ 2 H+ + NADH + Methylmalonate | cytosol | 1.2.1.3, 1.1.1.70 | HFBJIN_04055 or HFBJIN_10130 or HFBJIN_11770 or HFBJIN_13430 or HFBJIN_25270 | -
N-Acetylputrescine:oxygen oxidoreductase(deaminating)(flavin-containing) | H2O + O2 + N-Acetylputrescine → H2O2 + NH3 + N4-Acetylaminobutanal | cytosol | 1.4.3.4, 1.4.3.9 | HFBJIN_13560 or HFBJIN_20860 | -
N4-Acetylaminobutanal:NAD+ oxidoreductase | H2O + NAD + N4-Acetylaminobutanal ⇌ 2 H+ + NADH + 4-Acetamidobutanoate | cytosol | 1.2.1.3, 1.1.1.70 | HFBJIN_04055 or HFBJIN_10130 or HFBJIN_11770 or HFBJIN_13430 or HFBJIN_25270 | -
Imidazole acetaldehyde:NAD+ oxidoreductase | H2O + NAD + Imidazole acetaldehyde ⇌ 2 H+ + NADH + 4-Imidazoleacetate | cytosol | 1.2.1.3, 1.1.1.70 | HFBJIN_04055 or HFBJIN_10130 or HFBJIN_11770 or HFBJIN_13430 or HFBJIN_25270 | -
4-(2-Aminoethyl)-1,2-benzenediol:oxygen oxidoreductase(deaminating)(flavin-containing) | H2O + O2 + Dopamine → H2O2 + NH3 + Protocatechuatealdehyde | cytosol | 1.4.3.4, 1.4.3.9 | HFBJIN_13560 or HFBJIN_20860 | -
3,4-Dihydroxyphenylacetaldehyde:NAD+ oxidoreductase | H2O + NAD + Protocatechuatealdehyde ⇌ 2 H+ + NADH + Homoprotocatechuate | cytosol | 1.2.1.29 | HFBJIN_04055 or HFBJIN_10130 or HFBJIN_11770 or HFBJIN_13430 or HFBJIN_25270 | -
3alpha,7alpha-Dihydroxy-5beta-cholestan-26-al:NAD+ oxidoreductase | H2O + NAD + 3alpha,7alpha-Dihydroxy-5beta-cholestan-26-al ⇌ 2 H+ + NADH + 3alpha,7alpha-Dihydroxy-5beta-cholestanate | cytosol | 1.2.1.3, 1.1.1.70 | HFBJIN_04055 or HFBJIN_10130 or HFBJIN_11770 or HFBJIN_13430 or HFBJIN_25270 | -
N-Methylhistamine:oxygen oxidoreductase (deaminating) (copper-containing) | H2O + O2 + 3-Methylhistamine → H2O2 + NH3 + Methylimidazoleacetaldehyde | cytosol | 1.4.3.4, 1.4.3.9 | HFBJIN_13560 or HFBJIN_20860 | -
3-Methoxytyramine:oxygen oxidoreductase (deaminating) (copper-containing) | H2O + O2 + 3-Methoxytyramine → H2O2 + NH3 + 3-Methoxy-4-hydroxyphenylacetaldehyde | cytosol | 1.4.3.4, 1.4.3.9 | HFBJIN_13560 or HFBJIN_20860 | -
L-Normetanephrine:oxygen oxidoreductase (deaminating) (copper-containing) | H2O + O2 + L-Normetanephrine → H2O2 + NH3 + 3-Methoxy-4-hydroxyphenylglycolaldehyde | cytosol | 1.4.3.4, 1.4.3.9 | HFBJIN_13560 or HFBJIN_20860 | -
3-Methoxy-4-hydroxyphenylglycolaldehyde:NAD+ oxidoreductase | H2O + NAD + 3-Methoxy-4-hydroxyphenylglycolaldehyde ⇌ 2 H+ + NADH + Vanillylmandelic acid | cytosol | 1.2.1.5 | HFBJIN_04055 or HFBJIN_10130 or HFBJIN_11770 or HFBJIN_13430 or HFBJIN_25270 | -
L-Metanephrine:oxygen oxidoreductase (deaminating) (flavin-containing) | H2O + O2 + L-Metanephrine → H2O2 + Methanamine + 3-Methoxy-4-hydroxyphenylglycolaldehyde | cytosol | 1.4.3.4, 1.4.3.9 | HFBJIN_13560 or HFBJIN_20860 | -
3-Hydroxykynurenamine:oxygen oxidoreductase(deaminating)(flavin-containing) | O2 + 3-Hydroxykynurenamine → H2O2 + NH3 + Quinoline-4,8-diol | cytosol | 1.4.3.4, 1.4.3.9 | HFBJIN_13560 or HFBJIN_20860 | -
5-Hydroxykynurenamine:oxygen oxidoreductase(deaminating)(flavin-containing) | O2 + 5-Hydroxykynurenamine → H2O2 + NH3 + Quinoline-4,6-diol | cytosol | 1.4.3.4, 1.4.3.9 | HFBJIN_13560 or HFBJIN_20860 | -
Chloroacetaldehyde:NAD+ oxidoreductase | H2O + NAD + 2-Chloroethanal ⇌ 2 H+ + NADH + Chloroacetic acid | cytosol | 1.2.1.3, 1.1.1.70 | HFBJIN_04055 or HFBJIN_10130 or HFBJIN_11770 or HFBJIN_13430 or HFBJIN_25270 | -
Aldehyde:NAD+ oxidoreductase | H2O + NAD + Perillaldehyde ⇌ 2 H+ + NADH + Perillic acid | cytosol | 1.2.1.3, 1.1.1.70 | HFBJIN_04055 or HFBJIN_10130 or HFBJIN_11770 or HFBJIN_13430 or HFBJIN_25270 | -
1-octanal dehydrogenase (NAD+) | H2O + NAD + octanal ⇌ 2 H+ + NADH + octanoate | cytosol | 1.2.1.3, 1.1.1.70 | HFBJIN_04055 or HFBJIN_10130 or HFBJIN_11770 or HFBJIN_13430 or HFBJIN_25270 | -
fatty aldehyde dehydrogenase | H2O + NAD + 1-Octanal ⇌ 2 H+ + NADH + octanoate | cytosol | 1.2.1.3, 1.1.1.70 | HFBJIN_04055 or HFBJIN_10130 or HFBJIN_11770 or HFBJIN_13430 or HFBJIN_25270 | -
didemethylcitalopram:oxygen oxidoreductase(deaminating)(flavin-containing) | H2O + O2 + Didemethylcitalopram → H2O2 + NH3 + Citalopram aldehyde | cytosol | 1.4.3.4, 1.4.3.9 | HFBJIN_13560 or HFBJIN_20860 | -
Citalopram:oxygen oxidoreductase(deaminating)(flavin-containing) | H2O + O2 + Citalopram → H2O2 + Citalopram aldehyde + (CH3)2NH | cytosol | 1.4.3.4, 1.4.3.9 | HFBJIN_13560 or HFBJIN_20860 | -
Demethylcitalopram:oxygen oxidoreductase(deaminating)(flavin-containing) | H2O + O2 + Demethylcitalopram → H2O2 + Methanamine + Citalopram aldehyde | cytosol | 1.4.3.4, 1.4.3.9 | HFBJIN_13560 or HFBJIN_20860 | -
3-Butyn-1-al:NAD+ oxidoreductase | H2O + NAD + 3-Butyn-1-al ⇌ 2 H+ + NADH + 3-Butynoate | cytosol | 1.2.1.3, 1.1.1.70 | HFBJIN_04055 or HFBJIN_10130 or HFBJIN_11770 or HFBJIN_13430 or HFBJIN_25270 | -

Subsystem: aromatic biogenic amine degradation (bacteria)